pro_ana (SBRG/MetPath): Glycerophospholipid Metabolism (part 1 of 2)
Organism: Escherichia coli str. K-12 substr. MG1655
246 reactions and 24 genes.

reaction | equation | compartment | EC | gene rule | PMID
Acyl-(acyl carrier protein):phosphate acyltransferase (C12:0) | Dodecanoyl-ACP (n-C12:0ACP) + H+ + Phosphate -> Acyl carrier protein + Dodecanoly-phosphate (n-C12:0) | cytosol | - | acpP [b1094] and plsX [b1090] | -
Acyl-phosphate:glycerol-3-phosphate acyltransferase (C12:0) | Dodecanoly-phosphate (n-C12:0) + Glycerol 3-phosphate -> 1-dodecanoyl-sn-glycerol 3-phosphate + H+ + Phosphate | cytosol | - | plsY [b3059] | -
1-tetradecanoyl-sn-glycerol 3-phosphate O-acyltransferase (n-C12:0) | 1-dodecanoyl-sn-glycerol 3-phosphate + Dodecanoyl-ACP (n-C12:0ACP) -> Acyl carrier protein + 1,2-didodecanoyl-sn-glycerol 3-phosphate | cytosol | 2.3.1.51 | plsC [b3018] | -
CDP-diacylglycerol synthetase (n-C12:0) | CTP + H+ + 1,2-didodecanoyl-sn-glycerol 3-phosphate -> CDP-1,2-didodecanoylglycerol + Diphosphate | cytosol | 2.7.7.41 | cdsA [b0175] | -
CDP-Diacylglycerol pyrophostatase (n-C12:0) | CDP-1,2-didodecanoylglycerol + H2O -> CMP + 2 H+ + 1,2-didodecanoyl-sn-glycerol 3-phosphate | cytosol | 3.6.1.26 | cdh [b3918] | -
Phosphatidate phosphatase (n-C12:0) | H2O + 1,2-didodecanoyl-sn-glycerol 3-phosphate -> 1,2-Diacyl-sn-glycerol (didodecanoyl, n-C12:0) + Phosphate | cytosol | - | pgpB [b1278] | -
Diacylglycerol kinase (n-C12:0) | 1,2-Diacyl-sn-glycerol (didodecanoyl, n-C12:0) + ATP -> ADP + H+ + 1,2-didodecanoyl-sn-glycerol 3-phosphate | cytosol | - | dgkA [b4042] | -
Phosphatidylglycerol synthase (n-C12:0) | CDP-1,2-didodecanoylglycerol + Glycerol 3-phosphate -> CMP + H+ + Phosphatidylglycerophosphate (didodecanoyl, n-C12:0) | cytosol | 2.7.8.5 | pgsA [b1912] | -
Phosphatidylglycerol phosphate phosphatase (n-C14:0) | H2O + Phosphatidylglycerophosphate (didodecanoyl, n-C12:0) -> Phosphatidylglycerol (didodecanoyl, n-C12:0) + Phosphate | cytosol | 3.1.3.27 | pgpB [b1278] or pgpA [b0418] | -
Lysophospholipase L2 (acyltransferase, 2-acyl-glycerophosphoethanolamine, n-C12:0) | 2-Acyl-sn-glycero-3-phosphoethanolamine (n-C12:0) + Phosphatidylglycerol (didodecanoyl, n-C12:0) -> Acyl phosphatidylglycerol (n-C12:0) + Sn-Glycero-3-phosphoethanolamine | cytosol | - | pldB [b3825] | -
Glycerophosphodiester phosphodiesterase (Glycerophosphoethanolamine) | Sn-Glycero-3-phosphoethanolamine + H2O -> Ethanolamine + Glycerol 3-phosphate + H+ | cytosol | 3.1.4.2, 3.1.4.46 | ugpQ [b3449] | -
Acyl-phosphate:glycerol-3-phosphate acyltransferase (C14:0) | Glycerol 3-phosphate + Tetradecanoyl-phosphate (n-C14:0) -> 1-tetradecanoyl-sn-glycerol 3-phosphate + H+ + Phosphate | cytosol | - | plsY [b3059] | -
1-tetradecanoyl-sn-glycerol 3-phosphate O-acyltransferase (n-C14:0) | 1-tetradecanoyl-sn-glycerol 3-phosphate + Myristoyl-ACP (n-C14:0ACP) -> Acyl carrier protein + 1,2-ditetradecanoyl-sn-glycerol 3-phosphate | cytosol | 2.3.1.51 | plsC [b3018] | -
CDP-diacylglycerol synthetase (n-C14:0) | CTP + H+ + 1,2-ditetradecanoyl-sn-glycerol 3-phosphate -> CDP-1,2-ditetradecanoylglycerol + Diphosphate | cytosol | 2.7.7.41 | cdsA [b0175] | -
CDP-Diacylglycerol pyrophostatase (n-C14:0) | CDP-1,2-ditetradecanoylglycerol + H2O -> CMP + 2 H+ + 1,2-ditetradecanoyl-sn-glycerol 3-phosphate | cytosol | 3.6.1.26 | cdh [b3918] | -
Phosphatidate phosphatase (n-C14:0) | H2O + 1,2-ditetradecanoyl-sn-glycerol 3-phosphate -> 1,2-Diacyl-sn-glycerol (ditetradecanoyl, n-C14:0) + Phosphate | cytosol | - | pgpB [b1278] | -
Diacylglycerol kinase (n-C14:0) | 1,2-Diacyl-sn-glycerol (ditetradecanoyl, n-C14:0) + ATP -> ADP + H+ + 1,2-ditetradecanoyl-sn-glycerol 3-phosphate | cytosol | - | dgkA [b4042] | -
Phosphatidylglycerol synthase (n-C14:0) | CDP-1,2-ditetradecanoylglycerol + Glycerol 3-phosphate -> CMP + H+ + Phosphatidylglycerophosphate (ditetradecanoyl, n-C14:0) | cytosol | - | pgsA [b1912] | -
Phosphatidylglycerol phosphate phosphatase (n-C14:0) | H2O + Phosphatidylglycerophosphate (ditetradecanoyl, n-C14:0) -> Phosphatidylglycerol (ditetradecanoyl, n-C14:0) + Phosphate | cytosol | - | pgpB [b1278] or pgpA [b0418] | -
Lysophospholipase L2 (acyltransferase, 2-acyl-glycerophosphoethanolamine, n-C14:0) | 2-Acyl-sn-glycero-3-phosphoethanolamine (n-C14:0) + Phosphatidylglycerol (ditetradecanoyl, n-C14:0) -> Acyl phosphatidylglycerol (n-C14:0) + Sn-Glycero-3-phosphoethanolamine | cytosol | - | pldB [b3825] | -
Lysophospholipase L2 (acyltransferase, 2-acyl-glycerophosphoglycerol, n-C14:0) | 2-Acyl-sn-glycero-3-phosphoglycerol (n-C14:0) + Phosphatidylglycerol (ditetradecanoyl, n-C14:0) -> Acyl phosphatidylglycerol (n-C14:0) + Glycerophosphoglycerol | cytosol | - | pldB [b3825] | -
Glycerophosphodiester phosphodiesterase (Glycerophosphoglycerol) | Glycerophosphoglycerol + H2O -> Glycerol + Glycerol 3-phosphate + H+ | cytosol | 3.1.4.46 | ugpQ [b3449] | -
Acyl-phosphate:glycerol-3-phosphate acyltransferase (C14:1) | Glycerol 3-phosphate + Tetradecanoyl-phosphate (n-C14:1) -> 1-tetradec-7-enoyl-sn-glycerol 3-phosphate + H+ + Phosphate | cytosol | - | plsY [b3059] | -
1-tetradec-7-enoyl-sn-glycerol 3-phosphate O-acyltransferase (n-C14:1) | 1-tetradec-7-enoyl-sn-glycerol 3-phosphate + Cis-tetradec-7-enoyl-[acyl-carrier protein] (n-C14:1) -> Acyl carrier protein + 1,2-ditetradec-7-enoyl-sn-glycerol 3-phosphate | cytosol | 2.3.1.51 | plsC [b3018] | -
CDP-diacylglycerol synthetase (n-C14:1) | CTP + H+ + 1,2-ditetradec-7-enoyl-sn-glycerol 3-phosphate -> CDP-1,2-ditetradec-7-enoylglycerol + Diphosphate | cytosol | 2.7.7.41 | cdsA [b0175] | -
CDP-Diacylglycerol pyrophostatase (n-C14:1) | CDP-1,2-ditetradec-7-enoylglycerol + H2O -> CMP + 2 H+ + 1,2-ditetradec-7-enoyl-sn-glycerol 3-phosphate | cytosol | 3.6.1.26 | cdh [b3918] | -
Phosphatidate phosphatase (n-C14:1) | H2O + 1,2-ditetradec-7-enoyl-sn-glycerol 3-phosphate -> 1,2-Diacyl-sn-glycerol (ditetradec-7-enoyl, n-C14:1) + Phosphate | cytosol | - | pgpB [b1278] | -
Diacylglycerol kinase (n-C14:1) | 1,2-Diacyl-sn-glycerol (ditetradec-7-enoyl, n-C14:1) + ATP -> ADP + H+ + 1,2-ditetradec-7-enoyl-sn-glycerol 3-phosphate | cytosol | - | dgkA [b4042] | -
Phosphatidylglycerol synthase (n-C14:1) | CDP-1,2-ditetradec-7-enoylglycerol + Glycerol 3-phosphate -> CMP + H+ + Phosphatidylglycerophosphate (ditetradec-7-enoyl, n-C14:1) | cytosol | - | pgsA [b1912] | -
Phosphatidylglycerol phosphate phosphatase (n-C14:1) | H2O + Phosphatidylglycerophosphate (ditetradec-7-enoyl, n-C14:1) -> Phosphatidylglycerol (ditetradec-7-enoyl, n-C14:1) + Phosphate | cytosol | - | pgpB [b1278] or pgpA [b0418] | -
Lysophospholipase L2 (acyltransferase, 2-acyl-glycerophosphoethanolamine, n-C14:1) | 2-Acyl-sn-glycero-3-phosphoethanolamine (n-C14:1) + Phosphatidylglycerol (ditetradec-7-enoyl, n-C14:1) -> Acyl phosphatidylglycerol (n-C14:1) + Sn-Glycero-3-phosphoethanolamine | cytosol | - | pldB [b3825] | -
Lysophospholipase L2 (acyltransferase, 2-acyl-glycerophosphoglycerol, n-C14:1) | 2-Acyl-sn-glycero-3-phosphoglycerol (n-C14:1) + Phosphatidylglycerol (ditetradec-7-enoyl, n-C14:1) -> Acyl phosphatidylglycerol (n-C14:1) + Glycerophosphoglycerol | cytosol | - | pldB [b3825] | -
Phosphatidylserine syntase (n-C14:1) | CDP-1,2-ditetradec-7-enoylglycerol + L-Serine -> CMP + H+ + Phosphatidylserine (ditetradec-7-enoyl, n-C14:1) | cytosol | - | pssA [b2585] | -
Phosphatidylserine decarboxylase (n-C14:1) | H+ + Phosphatidylserine (ditetradec-7-enoyl, n-C14:1) -> CO2 + Phosphatidylethanolamine (ditetradec-7-enoyl, n-C14:1) | cytosol | - | psd [b4160] | -
Acyl-phosphate:glycerol-3-phosphate acyltransferase (C16:0) | Glycerol 3-phosphate + Hexadecanoyl-phosphate (n-C16:0) -> 1-hexadecanoyl-sn-glycerol 3-phosphate + H+ + Phosphate | cytosol | - | plsY [b3059] | -
1-hexadecanoyl-sn-glycerol 3-phosphate O-acyltransferase (n-C16:0) | 1-hexadecanoyl-sn-glycerol 3-phosphate + Palmitoyl-ACP (n-C16:0ACP) -> Acyl carrier protein + 1,2-dihexadecanoyl-sn-glycerol 3-phosphate | cytosol | 2.3.1.51 | plsC [b3018] | -
CDP-diacylglycerol synthetase (n-C16:0) | CTP + H+ + 1,2-dihexadecanoyl-sn-glycerol 3-phosphate -> CDP-1,2-dihexadecanoylglycerol + Diphosphate | cytosol | 2.7.7.41 | cdsA [b0175] | -
CDP-Diacylglycerol pyrophostatase (n-C16:0) | CDP-1,2-dihexadecanoylglycerol + H2O -> CMP + 2 H+ + 1,2-dihexadecanoyl-sn-glycerol 3-phosphate | cytosol | 3.6.1.26 | cdh [b3918] | -
Phosphatidate phosphatase (n-C16:0) | H2O + 1,2-dihexadecanoyl-sn-glycerol 3-phosphate -> 1,2-Diacyl-sn-glycerol (dihexadecanoyl, n-C16:0) + Phosphate | cytosol | 3.1.3.4 | pgpB [b1278] | -
Diacylglycerol kinase (n-C16:0) | 1,2-Diacyl-sn-glycerol (dihexadecanoyl, n-C16:0) + ATP -> ADP + H+ + 1,2-dihexadecanoyl-sn-glycerol 3-phosphate | cytosol | 2.7.1.107 | dgkA [b4042] | -
Phosphatidylglycerol synthase (n-C16:0) | CDP-1,2-dihexadecanoylglycerol + Glycerol 3-phosphate -> CMP + H+ + Phosphatidylglycerophosphate (dihexadecanoyl, n-C16:0) | cytosol | 2.7.8.5 | pgsA [b1912] | -
Phosphatidylglycerol phosphate phosphatase (n-C16:0) | H2O + Phosphatidylglycerophosphate (dihexadecanoyl, n-C16:0) -> Phosphatidylglycerol (dihexadecanoyl, n-C16:0) + Phosphate | cytosol | 3.1.3.27 | pgpA [b0418] or pgpB [b1278] | -
Lysophospholipase L2 (acyltransferase, 2-acyl-glycerophosphoethanolamine, n-C16:0) | 2-Acyl-sn-glycero-3-phosphoethanolamine (n-C16:0) + Phosphatidylglycerol (dihexadecanoyl, n-C16:0) -> Acyl phosphatidylglycerol (n-C16:0) + Sn-Glycero-3-phosphoethanolamine | cytosol | - | pldB [b3825] | -
Lysophospholipase L2 (acyltransferase, 2-acyl-glycerophosphoglycerol, n-C16:0) | 2-Acyl-sn-glycero-3-phosphoglycerol (n-C16:0) + Phosphatidylglycerol (dihexadecanoyl, n-C16:0) -> Acyl phosphatidylglycerol (n-C16:0) + Glycerophosphoglycerol | cytosol | - | pldB [b3825] | -
Phosphatidylserine syntase (n-C16:0) | CDP-1,2-dihexadecanoylglycerol + L-Serine -> CMP + H+ + Phosphatidylserine (dihexadecanoyl, n-C16:0) | cytosol | 2.7.8.8 | pssA [b2585] | -
Phosphatidylserine decarboxylase (n-C16:0) | H+ + Phosphatidylserine (dihexadecanoyl, n-C16:0) -> CO2 + Phosphatidylethanolamine (dihexadecanoyl, n-C16:0) | cytosol | 4.1.1.65 | psd [b4160] | -
Acyl-phosphate:glycerol-3-phosphate acyltransferase (C16:1) | Glycerol 3-phosphate + Hexadecanoyl-phosphate (n-C16:1) -> 1-hexadec-9-enoyl-sn-glycerol 3-phosphate + H+ + Phosphate | cytosol | - | plsY [b3059] | -
1-hexadec-7-enoyl-sn-glycerol 3-phosphate O-acyltransferase (n-C16:1) | 1-hexadec-9-enoyl-sn-glycerol 3-phosphate + Cis-hexadec-9-enoyl-[acyl-carrier protein] (n-C16:1) -> Acyl carrier protein + 1,2-dihexadec-9-enoyl-sn-glycerol 3-phosphate | cytosol | 2.3.1.51 | plsC [b3018] | -
CDP-diacylglycerol synthetase (n-C16:1) | CTP + H+ + 1,2-dihexadec-9-enoyl-sn-glycerol 3-phosphate -> CDP-1,2-dihexadec-9-enoylglycerol + Diphosphate | cytosol | 2.7.7.41 | cdsA [b0175] | -
CDP-Diacylglycerol pyrophostatase (n-C16:1) | CDP-1,2-dihexadec-9-enoylglycerol + H2O -> CMP + 2 H+ + 1,2-dihexadec-9-enoyl-sn-glycerol 3-phosphate | cytosol | 3.6.1.26 | cdh [b3918] | -
Phosphatidate phosphatase (n-C16:1) | H2O + 1,2-dihexadec-9-enoyl-sn-glycerol 3-phosphate -> 1,2-Diacyl-sn-glycerol (dihexadec-9-enoyl, n-C16:1) + Phosphate | cytosol | - | pgpB [b1278] | -
Diacylglycerol kinase (n-C16:1) | 1,2-Diacyl-sn-glycerol (dihexadec-9-enoyl, n-C16:1) + ATP -> ADP + H+ + 1,2-dihexadec-9-enoyl-sn-glycerol 3-phosphate | cytosol | - | dgkA [b4042] | -
Phosphatidylglycerol synthase (n-C16:1) | CDP-1,2-dihexadec-9-enoylglycerol + Glycerol 3-phosphate -> CMP + H+ + Phosphatidylglycerophosphate (dihexadec-9-enoyl, n-C16:1) | cytosol | 2.7.8.5 | pgsA [b1912] | -
Phosphatidylglycerol phosphate phosphatase (n-C16:1) | H2O + Phosphatidylglycerophosphate (dihexadec-9-enoyl, n-C16:1) -> Phosphatidylglycerol (dihexadec-9-enoyl, n-C16:1) + Phosphate | cytosol | 3.1.3.27 | pgpB [b1278] or pgpA [b0418] | -
Cyclopropane fatty acid synthase (Phosphatidylglycerol, n-C16:0) | 2 S-Adenosyl-L-methionine + Phosphatidylglycerol (dihexadec-9-enoyl, n-C16:1) -> 2 S-Adenosyl-L-homocysteine + Cyclopropane phosphatidylglycerol (dihexadec-9,10-cyclo-anoyl, n-C16:0 cyclo) + 2 H+ | cytosol | 2.1.1.79 | cfa [b1661] | -
Lysophospholipase L2 (acyltransferase, 2-acyl-glycerophosphoethanolamine, n-C16:1) | 2-Acyl-sn-glycero-3-phosphoethanolamine (n-C16:1) + Phosphatidylglycerol (dihexadec-9-enoyl, n-C16:1) -> Acyl phosphatidylglycerol (n-C16:1) + Sn-Glycero-3-phosphoethanolamine | cytosol | - | pldB [b3825] | -
Lysophospholipase L2 (acyltransferase, 2-acyl-glycerophosphoglycerol, n-C16:1) | 2-Acyl-sn-glycero-3-phosphoglycerol (n-C16:1) + Phosphatidylglycerol (dihexadec-9-enoyl, n-C16:1) -> Acyl phosphatidylglycerol (n-C16:1) + Glycerophosphoglycerol | cytosol | - | pldB [b3825] | -
Phosphatidylserine syntase (n-C16:1) | CDP-1,2-dihexadec-9-enoylglycerol + L-Serine -> CMP + H+ + Phosphatidylserine (dihexadec-9-enoyl, n-C16:1) | cytosol | 2.7.8.8 | pssA [b2585] | -
Phosphatidylserine decarboxylase (n-C16:1) | H+ + Phosphatidylserine (dihexadec-9-enoyl, n-C16:1) -> CO2 + Phosphatidylethanolamine (dihexadec-9enoyl, n-C16:1) | cytosol | 4.1.1.65 | psd [b4160] | -
Cyclopropane fatty acid synthase (Phosphatidylethanolamine, n-C16:0) | 2 S-Adenosyl-L-methionine + Phosphatidylethanolamine (dihexadec-9enoyl, n-C16:1) -> 2 S-Adenosyl-L-homocysteine + Cyclopropane phosphatidylethanolamine (dihexadec-9,10-cyclo-anoyl, n-C16:0 cyclo) + 2 H+ | cytosol | 2.1.1.79 | cfa [b1661] | -
Acyl-phosphate:glycerol-3-phosphate acyltransferase (C18:0) | Glycerol 3-phosphate + Octadecanoyl-phosphate (n-C18:0) -> 1-octadecanoyl-sn-glycerol 3-phosphate + H+ + Phosphate | cytosol | - | plsY [b3059] | -
1-octadecanoyl-sn-glycerol 3-phosphate O-acyltransferase (n-C18:0) | 1-octadecanoyl-sn-glycerol 3-phosphate + Octadecanoyl-ACP (n-C18:0ACP) -> Acyl carrier protein + 1,2-dioctadecanoyl-sn-glycerol 3-phosphate | cytosol | 2.3.1.51 | plsC [b3018] | -
CDP-diacylglycerol synthetase (n-C18:0) | CTP + H+ + 1,2-dioctadecanoyl-sn-glycerol 3-phosphate -> CDP-1,2-dioctadecanoylglycerol + Diphosphate | cytosol | 2.7.7.41 | cdsA [b0175] | -
CDP-Diacylglycerol pyrophostatase (n-C18:0) | CDP-1,2-dioctadecanoylglycerol + H2O -> CMP + 2 H+ + 1,2-dioctadecanoyl-sn-glycerol 3-phosphate | cytosol | 3.6.1.26 | cdh [b3918] | -
Phosphatidate phosphatase (n-C18:0) | H2O + 1,2-dioctadecanoyl-sn-glycerol 3-phosphate -> 1,2-Diacyl-sn-glycerol (dioctadecanoyl, n-C18:0) + Phosphate | cytosol | - | pgpB [b1278] | -
Diacylglycerol kinase (n-C18:0) | 1,2-Diacyl-sn-glycerol (dioctadecanoyl, n-C18:0) + ATP -> ADP + H+ + 1,2-dioctadecanoyl-sn-glycerol 3-phosphate | cytosol | - | dgkA [b4042] | -
Phosphatidylglycerol synthase (n-C18:0) | CDP-1,2-dioctadecanoylglycerol + Glycerol 3-phosphate -> CMP + H+ + Phosphatidylglycerophosphate (dioctadecanoyl, n-C18:0) | cytosol | 2.7.8.5 | pgsA [b1912] | -
Phosphatidylglycerol phosphate phosphatase (n-C18:0) | H2O + Phosphatidylglycerophosphate (dioctadecanoyl, n-C18:0) -> Phosphatidylglycerol (dioctadecanoyl, n-C18:0) + Phosphate | cytosol | 3.1.3.27 | pgpA [b0418] or pgpB [b1278] | -
Lysophospholipase L2 (acyltransferase, 2-acyl-glycerophosphoethanolamine, n-C18:0) | 2-Acyl-sn-glycero-3-phosphoethanolamine (n-C18:0) + Phosphatidylglycerol (dioctadecanoyl, n-C18:0) -> Acyl phosphatidylglycerol (n-C18:0) + Sn-Glycero-3-phosphoethanolamine | cytosol | - | pldB [b3825] | -
Lysophospholipase L2 (acyltransferase, 2-acyl-glycerophosphoglycerol, n-C18:0) | 2-Acyl-sn-glycero-3-phosphoglycerol (n-C18:0) + Phosphatidylglycerol (dioctadecanoyl, n-C18:0) -> Acyl phosphatidylglycerol (n-C18:0) + Glycerophosphoglycerol | cytosol | - | pldB [b3825] | -
Phosphatidylserine syntase (n-C18:0) | CDP-1,2-dioctadecanoylglycerol + L-Serine -> CMP + H+ + Phosphatidylserine (dioctadecanoyl, n-C18:0) | cytosol | 2.7.8.8 | pssA [b2585] | -
Phosphatidylserine decarboxylase (n-C18:0) | H+ + Phosphatidylserine (dioctadecanoyl, n-C18:0) -> CO2 + Phosphatidylethanolamine (dioctadecanoyl, n-C18:0) | cytosol | 4.1.1.65 | psd [b4160] | -
Acyl-phosphate:glycerol-3-phosphate acyltransferase (C18:1) | Glycerol 3-phosphate + Octadecanoyl-phosphate (n-C18:1) -> 1-octadec-11-enoyl-sn-glycerol 3-phosphate + H+ + Phosphate | cytosol | - | plsY [b3059] | -
1-octadec-7-enoyl-sn-glycerol 3-phosphate O-acyltransferase (n-C18:1) | 1-octadec-11-enoyl-sn-glycerol 3-phosphate + Cis-octadec-11-enoyl-[acyl-carrier protein] (n-C18:1) -> Acyl carrier protein + 1,2-dioctadec-11-enoyl-sn-glycerol 3-phosphate | cytosol | 2.3.1.51 | plsC [b3018] | -
CDP-diacylglycerol synthetase (n-C18:1) | CTP + H+ + 1,2-dioctadec-11-enoyl-sn-glycerol 3-phosphate -> CDP-1,2-dioctadec-11-enoylglycerol + Diphosphate | cytosol | 2.7.7.41 | cdsA [b0175] | -
CDP-Diacylglycerol pyrophostatase (n-C18:1) | CDP-1,2-dioctadec-11-enoylglycerol + H2O -> CMP + 2 H+ + 1,2-dioctadec-11-enoyl-sn-glycerol 3-phosphate | cytosol | 3.6.1.26 | cdh [b3918] | -
Phosphatidate phosphatase (n-C18:1) | H2O + 1,2-dioctadec-11-enoyl-sn-glycerol 3-phosphate -> 1,2-Diacyl-sn-glycerol (dioctadec-11-enoyl, n-C18:1) + Phosphate | cytosol | - | pgpB [b1278] | -
Diacylglycerol kinase (n-C18:1) | 1,2-Diacyl-sn-glycerol (dioctadec-11-enoyl, n-C18:1) + ATP -> ADP + H+ + 1,2-dioctadec-11-enoyl-sn-glycerol 3-phosphate | cytosol | - | dgkA [b4042] | -
Phosphatidylglycerol synthase (n-C18:1) | CDP-1,2-dioctadec-11-enoylglycerol + Glycerol 3-phosphate -> CMP + H+ + Phosphatidylglycerophosphate (dioctadec-11-enoyl, n-C18:1) | cytosol | 2.7.8.5 | pgsA [b1912] | -
Phosphatidylglycerol phosphate phosphatase (n-C18:1) | H2O + Phosphatidylglycerophosphate (dioctadec-11-enoyl, n-C18:1) -> Phosphatidylglycerol (dioctadec-11-enoyl, n-C18:1) + Phosphate | cytosol | 3.1.3.27 | pgpB [b1278] or pgpA [b0418] | -
Cyclopropane fatty acid synthase (Phosphatidylglycerol, n-C18:0) | 2 S-Adenosyl-L-methionine + Phosphatidylglycerol (dioctadec-11-enoyl, n-C18:1) -> 2 S-Adenosyl-L-homocysteine + Cyclopropane phosphatidylglycerol (dioctadec-11,12-cyclo-anoyl, n-C18:0 cyclo) + 2 H+ | cytosol | 2.1.1.79 | cfa [b1661] | -
Lysophospholipase L2 (acyltransferase, 2-acyl-glycerophosphoethanolamine, n-C18:1) | 2-Acyl-sn-glycero-3-phosphoethanolamine (n-C18:1) + Phosphatidylglycerol (dioctadec-11-enoyl, n-C18:1) -> Acyl phosphatidylglycerol (n-C18:1) + Sn-Glycero-3-phosphoethanolamine | cytosol | - | pldB [b3825] | -
Lysophospholipase L2 (acyltransferase, 2-acyl-glycerophosphoglycerol, n-C18:1) | 2-Acyl-sn-glycero-3-phosphoglycerol (n-C18:1) + Phosphatidylglycerol (dioctadec-11-enoyl, n-C18:1) -> Acyl phosphatidylglycerol (n-C18:1) + Glycerophosphoglycerol | cytosol | - | pldB [b3825] | -
Phosphatidylserine syntase (n-C18:1) | CDP-1,2-dioctadec-11-enoylglycerol + L-Serine -> CMP + H+ + Phosphatidylserine (dioctadec-11-enoyl, n-C18:1) | cytosol | 2.7.8.8 | pssA [b2585] | -
Phosphatidylserine decarboxylase (n-C18:1) | H+ + Phosphatidylserine (dioctadec-11-enoyl, n-C18:1) -> CO2 + Phosphatidylethanolamine (dioctadec-11-enoyl, n-C18:1) | cytosol | 4.1.1.65 | psd [b4160] | -
Cyclopropane fatty acid synthase (Phosphatidylethanolamine, n-C18:0) | 2 S-Adenosyl-L-methionine + Phosphatidylethanolamine (dioctadec-11-enoyl, n-C18:1) -> 2 S-Adenosyl-L-homocysteine + Cyclopropane phosphatidylethanolamine (dioctadec-11,12-cyclo-anoyl, n-C18:0 cyclo) + 2 H+ | cytosol | 2.1.1.79 | cfa [b1661] | -
Glycerol-3-phosphate acyltransferase (C12:0) | Dodecanoyl-ACP (n-C12:0ACP) + Glycerol 3-phosphate -> 1-dodecanoyl-sn-glycerol 3-phosphate + Acyl carrier protein | cytosol | 2.3.1.15 | acpP [b1094] and plsB [b4041] | -
Glycerol-3-phosphate acyltransferase (C14:0) | Glycerol 3-phosphate + Myristoyl-ACP (n-C14:0ACP) -> 1-tetradecanoyl-sn-glycerol 3-phosphate + Acyl carrier protein | cytosol | 2.3.1.15 | acpP [b1094] and plsB [b4041] | -
Glycerol-3-phosphate acyltransferase (C14:1) | Glycerol 3-phosphate + Cis-tetradec-7-enoyl-[acyl-carrier protein] (n-C14:1) -> 1-tetradec-7-enoyl-sn-glycerol 3-phosphate + Acyl carrier protein | cytosol | 2.3.1.15 | acpP [b1094] and plsB [b4041] | -
Glycerol-3-phosphate acyltransferase (C16:0) | Glycerol 3-phosphate + Palmitoyl-ACP (n-C16:0ACP) -> 1-hexadecanoyl-sn-glycerol 3-phosphate + Acyl carrier protein | cytosol | 2.3.1.15 | acpP [b1094] and plsB [b4041] | -
Glycerol-3-phosphate acyltransferase (C16:1) | Glycerol 3-phosphate + Cis-hexadec-9-enoyl-[acyl-carrier protein] (n-C16:1) -> 1-hexadec-9-enoyl-sn-glycerol 3-phosphate + Acyl carrier protein | cytosol | 2.3.1.15 | acpP [b1094] and plsB [b4041] | -
Glycerol-3-phosphate acyltransferase (C18:0) | Glycerol 3-phosphate + Octadecanoyl-ACP (n-C18:0ACP) -> 1-octadecanoyl-sn-glycerol 3-phosphate + Acyl carrier protein | cytosol | 2.3.1.15 | acpP [b1094] and plsB [b4041] | -
Glycerol-3-phosphate acyltransferase (C18:1) | Glycerol 3-phosphate + Cis-octadec-11-enoyl-[acyl-carrier protein] (n-C18:1) -> 1-octadec-11-enoyl-sn-glycerol 3-phosphate + Acyl carrier protein | cytosol | 2.3.1.15 | acpP [b1094] and plsB [b4041] | -
Phosphatidylserine syntase (n-C14:0) | CDP-1,2-ditetradecanoylglycerol + L-Serine -> CMP + H+ + Phosphatidylserine (ditetradecanoyl, n-C14:0) | cytosol | - | pssA [b2585] | -
Phosphatidylserine decarboxylase (n-C14:0) | H+ + Phosphatidylserine (ditetradecanoyl, n-C14:0) -> CO2 + Phosphatidylethanolamine (ditetradecanoyl, n-C14:0) | cytosol | - | psd [b4160] | -
Lysophospholipase L2 (acyltransferase, 2-acyl-glycerophosphoglycerol, n-C12:0) | 2-Acyl-sn-glycero-3-phosphoglycerol (n-C12:0) + Phosphatidylglycerol (didodecanoyl, n-C12:0) -> Acyl phosphatidylglycerol (n-C12:0) + Glycerophosphoglycerol | cytosol | - | pldB [b3825] | -
Phosphatidylserine syntase (n-C12:0) | CDP-1,2-didodecanoylglycerol + L-Serine -> CMP + H+ + Phosphatidylserine (didodecanoyl, n-C12:0) | cytosol | 2.7.8.8 | pssA [b2585] | -
Phosphatidylserine decarboxylase (n-C12:0) | H+ + Phosphatidylserine (didodecanoyl, n-C12:0) -> CO2 + Phosphatidylethanolamine (didodecanoyl, n-C12:0) | cytosol | 4.1.1.65 | psd [b4160] | -
Acylphosphatase (C12:0) | Dodecanoly-phosphate (n-C12:0) + H2O -> Dodecanoate (n-C12:0) + 2 H+ + Phosphate | cytosol | - | yccX [b0968] | -
2-acyl-glycerophospho-ethanolamine acyltransferase (n-C12:0) | 2-Acyl-sn-glycero-3-phosphoethanolamine (n-C12:0) + ATP + Dodecanoate (n-C12:0) -> AMP + Phosphatidylethanolamine (didodecanoyl, n-C12:0) + Diphosphate | cytosol | - | aas [b2836] | -
2-acyl-glycerophospho-glycerol acyltransferase (n-C12:0) | 2-Acyl-sn-glycero-3-phosphoglycerol (n-C12:0) + ATP + Dodecanoate (n-C12:0) -> AMP + Phosphatidylglycerol (didodecanoyl, n-C12:0) + Diphosphate | cytosol | - | aas [b2836] | -
Acyl-(acyl carrier protein):phosphate acyltransferase (C14:0) | H+ + Myristoyl-ACP (n-C14:0ACP) + Phosphate -> Acyl carrier protein + Tetradecanoyl-phosphate (n-C14:0) | cytosol | - | acpP [b1094] and plsX [b1090] | -
Acylphosphatase (C14:0) | H2O + Tetradecanoyl-phosphate (n-C14:0) -> 2 H+ + Phosphate + Tetradecanoate (n-C14:0) | cytosol | - | yccX [b0968] | -
2-acyl-glycerophospho-ethanolamine acyltransferase (n-C14:0) | 2-Acyl-sn-glycero-3-phosphoethanolamine (n-C14:0) + ATP + Tetradecanoate (n-C14:0) -> AMP + Phosphatidylethanolamine (ditetradecanoyl, n-C14:0) + Diphosphate | cytosol | - | aas [b2836] | -
2-acyl-glycerophospho-glycerol acyltransferase (n-C14:0) | 2-Acyl-sn-glycero-3-phosphoglycerol (n-C14:0) + ATP + Tetradecanoate (n-C14:0) -> AMP + Phosphatidylglycerol (ditetradecanoyl, n-C14:0) + Diphosphate | cytosol | - | aas [b2836] | -
Acyl-(acyl carrier protein):phosphate acyltransferase (C14:1) | H+ + Phosphate + Cis-tetradec-7-enoyl-[acyl-carrier protein] (n-C14:1) -> Acyl carrier protein + Tetradecanoyl-phosphate (n-C14:1) | cytosol | - | acpP [b1094] and plsX [b1090] | -
Acylphosphatase (C14:1) | H2O + Tetradecanoyl-phosphate (n-C14:1) -> 2 H+ + Phosphate + Tetradecenoate (n-C14:1) | cytosol | - | yccX [b0968] | -
2-acyl-glycerophospho-ethanolamine acyltransferase (n-C14:1) | 2-Acyl-sn-glycero-3-phosphoethanolamine (n-C14:1) + ATP + Tetradecenoate (n-C14:1) -> AMP + Phosphatidylethanolamine (ditetradec-7-enoyl, n-C14:1) + Diphosphate | cytosol | - | aas [b2836] | -
2-acyl-glycerophospho-glycerol acyltransferase (n-C14:1) | 2-Acyl-sn-glycero-3-phosphoglycerol (n-C14:1) + ATP + Tetradecenoate (n-C14:1) -> AMP + Phosphatidylglycerol (ditetradec-7-enoyl, n-C14:1) + Diphosphate | cytosol | - | aas [b2836] | -
Acyl-(acyl carrier protein):phosphate acyltransferase (C16:0) | H+ + Palmitoyl-ACP (n-C16:0ACP) + Phosphate -> Acyl carrier protein + Hexadecanoyl-phosphate (n-C16:0) | cytosol | - | acpP [b1094] and plsX [b1090] | -
Acylphosphatase (C16:0) | H2O + Hexadecanoyl-phosphate (n-C16:0) -> 2 H+ + Hexadecanoate (n-C16:0) + Phosphate | cytosol | - | yccX [b0968] | -
2-acyl-glycerophospho-ethanolamine acyltransferase (n-C16:0) | 2-Acyl-sn-glycero-3-phosphoethanolamine (n-C16:0) + ATP + Hexadecanoate (n-C16:0) -> AMP + Phosphatidylethanolamine (dihexadecanoyl, n-C16:0) + Diphosphate | cytosol | 2.3.1.40 | aas [b2836] | -
2-acyl-glycerophospho-glycerol acyltransferase (n-C16:0) | 2-Acyl-sn-glycero-3-phosphoglycerol (n-C16:0) + ATP + Hexadecanoate (n-C16:0) -> AMP + Phosphatidylglycerol (dihexadecanoyl, n-C16:0) + Diphosphate | cytosol | - | aas [b2836] | -
Acyl-(acyl carrier protein):phosphate acyltransferase (C16:1) | H+ + Cis-hexadec-9-enoyl-[acyl-carrier protein] (n-C16:1) + Phosphate -> Acyl carrier protein + Hexadecanoyl-phosphate (n-C16:1) | cytosol | - | acpP [b1094] and plsX [b1090] | -
Acylphosphatase (C16:1) | H2O + Hexadecanoyl-phosphate (n-C16:1) -> 2 H+ + Hexadecenoate (n-C16:1) + Phosphate | cytosol | - | yccX [b0968] | -
2-acyl-glycerophospho-ethanolamine acyltransferase (n-C16:1) | 2-Acyl-sn-glycero-3-phosphoethanolamine (n-C16:1) + ATP + Hexadecenoate (n-C16:1) -> AMP + Phosphatidylethanolamine (dihexadec-9enoyl, n-C16:1) + Diphosphate | cytosol | - | aas [b2836] | -
2-acyl-glycerophospho-glycerol acyltransferase (n-C16:1) | 2-Acyl-sn-glycero-3-phosphoglycerol (n-C16:1) + ATP + Hexadecenoate (n-C16:1) -> AMP + Phosphatidylglycerol (dihexadec-9-enoyl, n-C16:1) + Diphosphate | cytosol | - | aas [b2836] | -
Acyl-(acyl carrier protein):phosphate acyltransferase (C18:0) | H+ + Octadecanoyl-ACP (n-C18:0ACP) + Phosphate -> Acyl carrier protein + Octadecanoyl-phosphate (n-C18:0) | cytosol | - | acpP [b1094] and plsX [b1090] | -
Acylphosphatase (C18:0) | H2O + Octadecanoyl-phosphate (n-C18:0) -> 2 H+ + Octadecanoate (n-C18:0) + Phosphate | cytosol | - | yccX [b0968] | -
2-acyl-glycerophospho-ethanolamine acyltransferase (n-C18:0) | 2-Acyl-sn-glycero-3-phosphoethanolamine (n-C18:0) + ATP + Octadecanoate (n-C18:0) -> AMP + Phosphatidylethanolamine (dioctadecanoyl, n-C18:0) + Diphosphate | cytosol | 2.3.1.40 | aas [b2836] | -
2-acyl-glycerophospho-glycerol acyltransferase (n-C18:0) | 2-Acyl-sn-glycero-3-phosphoglycerol (n-C18:0) + ATP + Octadecanoate (n-C18:0) -> AMP + Phosphatidylglycerol (dioctadecanoyl, n-C18:0) + Diphosphate | cytosol | - | aas [b2836] | -
Acyl-(acyl carrier protein):phosphate acyltransferase (C18:1) | H+ + Cis-octadec-11-enoyl-[acyl-carrier protein] (n-C18:1) + Phosphate -> Acyl carrier protein + Octadecanoyl-phosphate (n-C18:1) | cytosol | - | acpP [b1094] and plsX [b1090] | -
Acylphosphatase (C18:1) | H2O + Octadecanoyl-phosphate (n-C18:1) -> 2 H+ + Octadecenoate (n-C18:1) + Phosphate | cytosol | - | yccX [b0968] | -
2-acyl-glycerophospho-ethanolamine acyltransferase (n-C18:1) | 2-Acyl-sn-glycero-3-phosphoethanolamine (n-C18:1) + ATP + Octadecenoate (n-C18:1) -> AMP + Phosphatidylethanolamine (dioctadec-11-enoyl, n-C18:1) + Diphosphate | cytosol | - | aas [b2836] | -